Aminoacyl-tRNA biosynthesis in Homo sapiens
Subsystem of HOP92 (SysBioChalmers/EnzymeConstrained_humanModels), a genome-scale metabolic model of Homo sapiens. It holds 20 reactions and 20 genes.

reaction | equation | compartment | EC | gene rule | PMID
HMR_5130 | ATP + tRNA(tyr) + tyrosine -> AMP + L-tyrosyl-tRNA(tyr) + PPi | cytosol | 6.1.1.1 | YARS1 | -
HMR_5131 | alanine + ATP + tRNA(ala) -> AMP + L-alanyl-tRNA(ala) + PPi | cytosol | 6.1.1.7 | AARS1 | -
HMR_5132 | arginine + ATP + tRNA(arg) -> AMP + L-arginyl-tRNA(arg) + PPi | cytosol | 6.1.1.19 | RARS1 | -
HMR_5133 | asparagine + ATP + tRNA(asn) -> AMP + L-asparaginyl-tRNA(asn) + PPi | cytosol | 6.1.1.22 | NARS1 | -
HMR_5134 | aspartate + ATP + tRNA(asp) -> AMP + L-aspartyl-tRNA(asp) + PPi | cytosol | 6.1.1.12 | DARS1 | -
HMR_5135 | ATP + cysteine + tRNA(cys) -> AMP + L-cysteinyl-tRNA(cys) + PPi | cytosol | 6.1.1.16 | CARS1 | -
HMR_5136 | ATP + glutamine + tRNA(gln) -> AMP + L-glutaminyl-tRNA(gln) + PPi | cytosol | 6.1.1.18 | QARS1 | -
HMR_5137 | ATP + glutamate + tRNA(glu) -> AMP + L-glutamyl-tRNA(glu) + PPi | cytosol | 6.1.1.17 | EPRS1 | -
HMR_5138 | ATP + glycine + tRNA(gly) -> AMP + glycyl-tRNA(gly) + PPi | cytosol | 6.1.1.14 | GARS1 | -
HMR_5139 | ATP + histidine + tRNA(his) -> AMP + L-histidyl-tRNA(his) + PPi | cytosol | 6.1.1.21 | HARS1 | -
HMR_5140 | ATP + isoleucine + tRNA(ile) -> AMP + L-isoleucyl-tRNA(ile) + PPi | cytosol | 6.1.1.5 | IARS1 | -
HMR_5141 | ATP + leucine + tRNA(leu) -> AMP + L-leucyl-tRNA(leu) + PPi | cytosol | 6.1.1.4 | LARS1 | -
HMR_5142 | ATP + lysine + tRNA(lys) -> AMP + L-lysyl-tRNA(lys) + PPi | cytosol | 6.1.1.6 | KARS1 | -
HMR_5143 | ATP + methionine + tRNA(met) -> AMP + L-methionyl-tRNA(met) + PPi | cytosol | 6.1.1.10 | MARS1 | -
HMR_5145 | ATP + phenylalanine + tRNA(phe) -> AMP + L-phenylalanyl-tRNA(phe) + PPi | cytosol | 6.1.1.20 | FARSB and FARSA | -
HMR_5146 | ATP + proline + tRNA(pro) -> AMP + L-prolyl-tRNA(pro) + PPi | cytosol | 6.1.1.15 | EPRS1 | -
HMR_5147 | ATP + serine + tRNA(ser) -> AMP + L-seryl-tRNA(ser) + PPi | cytosol | 6.1.1.11 | SARS1 | -
HMR_5148 | ATP + threonine + tRNA(thr) -> AMP + L-threonyl-tRNA(thr) + PPi | cytosol | 6.1.1.3 | TARS1 | -
HMR_5149 | ATP + tRNA(trp) + tryptophan -> AMP + L-tryptophanyl-tRNA(trp) + PPi | cytosol | 6.1.1.2 | WARS1 | -
HMR_5150 | ATP + tRNA(val) + valine -> AMP + L-valyl-tRNA(val) + PPi | cytosol | 6.1.1.9 | VARS1 | -